Path2Models BMID000000141160: Reactions with no subsystem (part 1 of 3)
Organism: Campylobacter hominis (strain ATCC BAA-381 / LMG 19568 / NCTC 13146 / CH001A)
438 reactions and 253 genes.

- C15814 <=> C15815 in the intracellular. R07462 (EC 2.7.7.73), encoded by CHAB381_1178.
- 2-iminoacetate + C15815 + L-tyrosine zwitterion <=> 4-methyl-5-(2-phosphonatooxyethyl)thiazole(2-) in the intracellular. R07465, encoded by CHAB381_1177.
- 4-methyl-5-(2-phosphonatooxyethyl)thiazole(2-) <=> C15815 + 1-deoxy-D-xylulose 5-phosphate(2-) + L-tyrosine zwitterion in the intracellular. R07464, encoded by CHAB381_1177 or CHAB381_1176.
- 1-methylthio-xylulose 5-phosphate: C6H11O7PS + 2 H(+) <=> 1-deoxy-D-xylulose 5-phosphate(2-) + methanethiol in the intracellular. RXN-14007, no gene assigned.
- H(+) + acetate + L-methionine zwitterion <=> methanethiol + O-acetyl-L-homoserine zwitterion in the intracellular. O-acetyl-L-homoserine:methanethiol 3-amino-3-carboxypropyltransferase (EC 2.5.1.49, 4.2.99.10), encoded by MetaCyc_GHCX_895_MONOMER.
- 2-iminoacetate + 1-deoxy-D-xylulose 5-phosphate(2-) + a thiocarboxy-adenylated-[ThiS-Protein] <=> a ThiS sulfur-carrier protein + 2 H2O + (R,Z)- 2-(2-carboxy-4-methylthiazol-5(2H)-ylidene)ethyl phosphate in the intracellular. MNXR24802_i (EC 2.8.1.10), encoded by MetaCyc_GHCX_1181_MONOMER.
- diphosphate(3-) + a carboxy-adenylated-[ThiS sulfur-carrier protein] <=> a ThiS sulfur-carrier protein + ATP in the intracellular. MNXR24017_i (EC 2.7.7.73), no gene assigned.
- 2 H(+) + 2-Methyl-4-amino-5-hydroxymethylpyrimidine diphosphate + (R,Z)- 2-(2-carboxy-4-methylthiazol-5(2H)-ylidene)ethyl phosphate <=> diphosphate(3-) + CO(2) + thiamine(1+) monophosphate(2-) in the intracellular. MNXR62641_i (EC 2.5.1.3), encoded by MetaCyc_GHCX_1179_MONOMER or MetaCyc_GHCX_439_MONOMER.
- CoA + 2-oxoglutarate + NAD(+) <=> NADH(2-) + CO(2) + succinyl-CoA(5-) in the intracellular. 2-Oxoglutarate dehydrogenase complex (EC 1.2.1.52, 1.2.4.2, 1.8.1.4, 2.3.1.61), encoded by CHAB381_1139 or CHAB381_1140 or CHAB381_1141 or CHAB381_1142.
- 2 H(+) + 2-oxoglutarate + Enzyme N6-(lipoyl)lysine <=> CO(2) + [Dihydrolipoyllysine-residue succinyltransferase] S-succinyldihydrolipoyllysine in the intracellular. 2-oxoglutarate:[dihydrolipoyllysine-residue succinyltransferase]-lipoyllysine 2-oxidoreductase (decarboxylating, acceptor-succinylating) (EC 1.2.4.2), encoded by CHAB381_1139 or CHAB381_1140 or CHAB381_1141 or CHAB381_1142.
- H(+) + formate <=> CO(2) + H2 in the intracellular. R09094, encoded by CHAB381_0425 or CHAB381_1780 or MetaCyc_GHCX_1519_MONOMER.
- NAD(+) + (2R,3S)-3-isopropylmalate(2-) <=> NADH(2-) + CO(2) + 4-methyl-2-oxopentanoate in the intracellular. RXN-13158.c (EC 1.1.1.85), encoded by CHAB381_1264 or MetaCyc_GHCX_1268_MONOMER.
- CO(2) + a 3-oxo-myristoyl-[acp] + holo-[acyl-carrier protein] <=> a dodecanoyl-[acp] + a malonyl-[acp] in the intracellular. MNXR37884_i (EC 2.3.1.41), no gene assigned.
- CO(2) + a 3-oxo-octanoyl-[acp] + holo-[acyl-carrier protein] <=> a malonyl-[acp] + a hexanoyl-[acp] in the intracellular. MNXR37881_i (EC 2.3.1.41), no gene assigned.
- CoA + CO(2) + a 3-oxo-behenoyl-[acp] <=> icosanoyl-CoA(4-) + a malonyl-[acp] in the intracellular. MNXR24531_i (EC 2.3.1.41), encoded by MetaCyc_GHCX_231_MONOMER or MetaCyc_GHCX_1496_MONOMER.
- CO(2) + a 3-oxo-decanoyl-[acp] + holo-[acyl-carrier protein] <=> an octanoyl-[acp] + a malonyl-[acp] in the intracellular. MNXR37882_i (EC 2.3.1.41), no gene assigned.
- H(+) + NADH(2-) + a trans oct-2-enoyl-[acp] <=> an octanoyl-[acp] + NAD(+) in the intracellular. MNXR23950_i (EC 1.3.1.9), no gene assigned.
- H(+) + an octanoyl-[acp] + malonyl-CoA <=> CoA + CO(2) + a 3-oxo-decanoyl-[acp] in the intracellular. MNXR63794_i (EC 2.3.1.41), encoded by MetaCyc_GHCX_231_MONOMER or MetaCyc_GHCX_1496_MONOMER.
- H(+) + NADPH + a 3-oxo-decanoyl-[acp] <=> NADP(+) + an (R)-3-hydroxydecanoyl-[acp] in the intracellular. MNXR23871_i (EC 1.1.1.100), encoded by MetaCyc_GHCX_77_MONOMER.
- H2O + a trans-Δ2-decenoyl-[acp] <=> an (R)-3-hydroxydecanoyl-[acp] in the intracellular. MNXR20342_i (EC 4.2.1.59), no gene assigned.
- H(+) + 3alpha,12alpha-dihydroxy-7-oxo-5beta-cholanate + NADPH <=> 7-epicholate + NADP(+) in the intracellular. MNXR9994_i (EC 1.1.1.201), no gene assigned.
- H(+) + 3alpha,7alpha-dihydroxy-12-oxo-5beta-cholanate + NADPH <=> 3alpha,7alpha,12beta-trihydroxy-5beta-cholanate + NADP(+) in the intracellular. 12beta-hydroxysteroid:NADP+ 12-oxidoreductase (EC 1.1.1.238), no gene assigned.
- H(+) + 3alpha,7alpha-dihydroxy-12-oxo-5beta-cholanate + NADPH <=> cholate + NADP(+) in the intracellular. 3alpha,7alpha,12alpha-trihydroxy-5beta-cholanate:NADP+ 12-oxidoreductase (EC 1.1.1.176), no gene assigned.
- H(+) + NADH(2-) + 3-dehydrocholate <=> cholate + NAD(+) in the intracellular. MNXR21502_i (EC 1.1.1.-), no gene assigned.
- H(+) + NADH(2-) + 3alpha,12alpha-dihydroxy-7-oxo-5beta-cholanate <=> cholate + NAD(+) in the intracellular. 3alpha,7alpha,12alpha-Trihydroxy-5beta-cholanate:NAD+ 7-oxidoreductase (EC 1.1.1.159), encoded by MetaCyc_GHCX_589_MONOMER.
- 3 H(+) + 2 NADH(2-) + L-histidine zwitterion <=> L-histidinol(1+) + H2O + 2 NAD(+) in the intracellular. L-Histidinol:NAD+ oxidoreductase (EC 1.1.1.23), encoded by CHAB381_1216 or MetaCyc_GHCX_1220_MONOMER.
- H(+) + NADH(2-) + 3-dehydrocholate <=> isocholate + NAD(+) in the intracellular. MNXR21503_i, no gene assigned.
- H(+) + NADH(2-) + an oxidized electron acceptor <=> AH2 + NAD(+) in the intracellular. NADH:acceptor oxidoreductase (EC 1.6.99.3, 1.6.99.5), encoded by MetaCyc_GHCX_186_MONOMER or MetaCyc_GHCX_190_MONOMER or MetaCyc_GHCX_191_MONOMER or MetaCyc_GHCX_192_MONOMER or MetaCyc_GHCX_193_MONOMER or MetaCyc_GHCX_194_MONOMER or MetaCyc_GHCX_195_MONOMER or MetaCyc_GHCX_184_MONOMER or MetaCyc_GHCX_185_MONOMER or MetaCyc_GHCX_189_MONOMER or MetaCyc_GHCX_196_MONOMER or MetaCyc_GHCX_1756_MONOMER.
- AH2 + fumarate(2-) <=> succinate(2-) + an oxidized electron acceptor in the intracellular. succinate:acceptor oxidoreductase (EC 1.3.99.1), encoded by CHAB381_0856 or CHAB381_0857 or CHAB381_0858 or MetaCyc_GHCX_861_MONOMER or MetaCyc_GHCX_862_MONOMER.
- 2 H(+) + 2-iminoacetate + 5'-deoxyadenosine + L-methionine zwitterion + 4-methylphenol + an oxidized electron acceptor <=> S-adenosyl-L-methionine + AH2 + L-tyrosine zwitterion in the intracellular. MNXR57578_i (EC 4.1.99.19), encoded by MetaCyc_GHCX_1180_MONOMER.
- H2O + 3-demethylubiquinol-8 + an oxidized electron acceptor <=> 5-methoxy-2-methyl-3-octaprenylhydroquinone + AH2 + dioxygen in the intracellular. MNXR62055_i (EC 1.14.-.-), no gene assigned.
- H(+) + 5-methoxy-2-methyl-3-octaprenylhydroquinone + S-adenosyl-L-homocysteine <=> S-adenosyl-L-methionine + 6-methoxy-2-octaprenylhydroquinone in the intracellular. MNXR36762_i (EC 2.1.1.201), encoded by MetaCyc_GHCX_1298_MONOMER.
- H2O + NADP(+) + 6-methoxy-2-octaprenylhydroquinone <=> H(+) + 2-methoxy-6-(all-trans-octaprenyl)phenol + dioxygen + NADPH in the intracellular. MNXR36761_i (EC 1.14.13.-), no gene assigned.
- H(+) + 2-hydroxy-5-carboxymuconate-6-semialdehyde <=> 3,4-dihydroxybenzoate + dioxygen in the intracellular. MNXR21085_i, no gene assigned.
- 2 H(+) + 2 superoxide <=> hydrogen peroxide + dioxygen in the intracellular. superoxide:superoxide oxidoreductase (EC 1.15.1.1), encoded by MetaCyc_GHCX_367_MONOMER.
- 2 H2O + 4 ferricytochrome c <=> 4 a reduced c-type cytochrome + dioxygen in the intracellular. MNXR61914_i (EC 1.9.3.1), encoded by MetaCyc_GHCX_1401_MONOMER or MetaCyc_GHCX_1402_MONOMER or MetaCyc_GHCX_1403_MONOMER.
- 2 H2O + 2 ferricytochrome c <=> 2 a reduced c-type cytochrome + hydrogen peroxide in the intracellular. MNXR61915_i (EC 1.11.1.5), encoded by MetaCyc_GHCX_373_MONOMER.
- 7 H(+) + nitrite + 6 a reduced c-type cytochrome <=> NH4(+) + 2 H2O + 6 ferricytochrome c in the intracellular. MNXR61471_i (EC 1.7.2.2), encoded by MetaCyc_GHCX_132_MONOMER or MetaCyc_GHCX_133_MONOMER.
- 2 a reduced c-type cytochrome + L-glutamine residue <=> an ubiquinol + 2 ferricytochrome c in the intracellular. MNXR61449_i (EC 1.10.2.2), encoded by MetaCyc_GHCX_1240_MONOMER or MetaCyc_GHCX_1242_MONOMER.
- succinate(2-) + L-glutamine residue <=> an ubiquinol + fumarate(2-) in the intracellular. MNXR64189_i (EC 1.3.5.1), encoded by MetaCyc_GHCX_862_MONOMER.
- 5 H(+) + NADH(2-) + L-glutamine residue <=> 4 H(+) + an ubiquinol + NAD(+) in the intracellular. MNXR62045_i (EC 1.6.5.3), encoded by MetaCyc_GHCX_184_MONOMER or MetaCyc_GHCX_185_MONOMER or MetaCyc_GHCX_189_MONOMER or MetaCyc_GHCX_196_MONOMER or MetaCyc_GHCX_1756_MONOMER or MetaCyc_GHCX_183_MONOMER.
- H(+) + NADH(2-) + L-glutamine residue <=> an ubiquinol + NAD(+) in the intracellular. MNXR63912_i (EC 1.6.5.3, 1.6.5.9), encoded by MetaCyc_GHCX_184_MONOMER or MetaCyc_GHCX_185_MONOMER or MetaCyc_GHCX_189_MONOMER or MetaCyc_GHCX_196_MONOMER or MetaCyc_GHCX_1756_MONOMER.
- 4 H(+) + 2 H2O + 2 L-glutamine residue <=> 4 H(+) + 2 an ubiquinol + dioxygen in the intracellular. MNXR63906_i (EC 1.10.3.-), encoded by MetaCyc_GHCX_625_MONOMER or MetaCyc_GHCX_626_MONOMER.
- 5 H(+) + 2 H2O + 2 L-glutamine residue <=> 5 H(+) + 2 an ubiquinol + dioxygen in the intracellular. MNXR62587_i (EC 1.10.3.10, 1.10.3.11), encoded by MetaCyc_GHCX_625_MONOMER or MetaCyc_GHCX_626_MONOMER.
- nitrite + H2O + L-glutamine residue <=> an ubiquinol + nitrate in the intracellular. MNXR63940_i (EC 1.7.99.4), encoded by MetaCyc_GHCX_1723_MONOMER or MetaCyc_GHCX_1721_MONOMER.
- (S)-dihydroorotate + L-glutamine residue <=> an ubiquinol + orotate in the intracellular. MNXR63948_i (EC 1.3.5.2, 1.3.99.11), encoded by MetaCyc_GHCX_586_MONOMER.
- nitrite + ferricytochrome <=> nitrate + ferrocytochrome in the intracellular. MNXR62049_i (EC 1.9.6.1), no gene assigned.
- 2 Fe(2+) + 2 dioxygen <=> 2 Fe(3+) + 2 superoxide in the intracellular. MNXR22215_i, no gene assigned.
- H(+) + Fe(2+) + hydrogen peroxide <=> Fe(3+) + H2O + hydroxyl in the intracellular. MNXR62621_i, no gene assigned.
- H(+) + 8-oxo-dGTP <=> dGTP(3-) + hydroxyl in the intracellular. MNXR62372_i, no gene assigned.
- H(+) + 8-oxo-GTP <=> GTP + hydroxyl in the intracellular. MNXR62371_i, no gene assigned.
- H2O + dGTP(3-) + an oxidized flavodoxin <=> a reduced flavodoxin + GTP in the intracellular. MNXR24366_i, no gene assigned.
- H2O + dATP + an oxidized flavodoxin <=> ATP + a reduced flavodoxin in the intracellular. MNXR24365_i, no gene assigned.
- H2O + 2'-deoxyribonucleoside triphosphate + an oxidized flavodoxin <=> a reduced flavodoxin + ribonucleoside triphosphate in the intracellular. MNXR62120_i, encoded by MetaCyc_GHCX_429_MONOMER.
- H2O + dCTP(3-) + an oxidized flavodoxin <=> a reduced flavodoxin + CTP(3-) in the intracellular. MNXR24363_i, no gene assigned.
- H2O + an oxidized flavodoxin + dUTP(3-) <=> UTP (3-) + a reduced flavodoxin in the intracellular. MNXR24364_i, no gene assigned.
- H(+) + a 1,2-diacylglycerol-3-phosphate + CTP(3-) <=> diphosphate(3-) + a CDP-2,3,4-saturated-diacylglycerol in the intracellular. MNXR63932_i (EC 2.7.7.41), encoded by MetaCyc_GHCX_125_MONOMER.
- 2 diphosphate(3-) + c-di-GMP(2-) <=> 2 GTP in the intracellular. GTP:GTP guanylyltransferase (EC 2.7.7.65), encoded by MetaCyc_GHCX_5_MONOMER.
- a biotinylated [BCCP monomer] + diphosphate(3-) + AMP <=> a [biotin-carboxyl-carrier protein monomer] + ATP + biotin in the intracellular. MNXR20176_i (EC 6.3.4.15), encoded by MetaCyc_GHCX_684_MONOMER.
- H(+) + biotin + 2 5'-deoxyadenosine + 2 L-methionine zwitterion + an unsulfurated sulfur acceptor <=> dethiobiotin(1-) + 2 S-adenosyl-L-methionine + S-sulfanyl-[acceptor] in the intracellular. MNXR49040_i (EC 2.8.1.6), encoded by MetaCyc_GHCX_716_MONOMER.
- an L-cysteine desulfurase + S-sulfanyl-[acceptor] <=> an [L-cysteine desulfurase]-S-sulfanyl-L-cysteine + a sulfur acceptor in the intracellular. MNXR49618_i, encoded by MetaCyc_GHCX_43_MONOMER.
- L-cysteine zwitterion + an L-cysteine desulfurase <=> L-alanine zwitterion + an [L-cysteine desulfurase]-S-sulfanyl-L-cysteine in the intracellular. MNXR24160_i (EC 2.8.1.7), encoded by MetaCyc_GHCX_43_MONOMER.
- AMP + an L-cysteine desulfurase + a thiocarboxy-adenylated-[ThiS-Protein] <=> an [L-cysteine desulfurase]-S-sulfanyl-L-cysteine + a carboxy-adenylated-[ThiS sulfur-carrier protein] in the intracellular. MNXR22265_i, no gene assigned.
- a ThiI sulfur-carrier protein + AMP + a thiocarboxy-adenylated-[ThiS-Protein] <=> a [ThiI sulfur-carrier protein]-S-sulfanylcysteine + a carboxy-adenylated-[ThiS sulfur-carrier protein] in the intracellular. MNXR24016_i, no gene assigned.
- L-cysteine zwitterion + a [ThiI sulfur-carrier protein]-L-cysteine <=> a [ThiI sulfur-carrier protein]-S-sulfanylcysteine + L-alanine zwitterion in the intracellular. MNXR49832_i (EC 2.8.1.7), encoded by MetaCyc_GHCX_43_MONOMER.
- H(+) + L-cysteine zwitterion + a sulfur acceptor <=> L-alanine zwitterion + S-sulfanyl-[acceptor] in the intracellular. MNXR62633_i (EC 2.8.1.7), encoded by MetaCyc_GHCX_43_MONOMER.
- H(+) + S-adenosyl-L-homocysteine + 5'-deoxyadenosine + L-methionine zwitterion + an unsulfurated sulfur acceptor + 2-methylthio-N-6-isopentyl adenosine-37 tRNA <=> 2 S-adenosyl-L-methionine + N-6-isopentyl adenosine-37 tRNA + S-sulfanyl-[acceptor] in the intracellular. MNXR49860_i (EC 2.8.1.-), encoded by MetaCyc_GHCX_511_MONOMER.
- H(+) + S-adenosyl-L-homocysteine + a tRNA containing 5-methyluridine54 <=> S-adenosyl-L-methionine + a tRNA uridine54 in the intracellular. MNXR64212_i (EC 2.1.1.35), encoded by MetaCyc_GHCX_1378_MONOMER.
- H(+) + S-adenosyl-L-homocysteine + ubiquinol-8 <=> S-adenosyl-L-methionine + 3-demethylubiquinol-8 in the intracellular. MNXR1632_i (EC 2.1.1.64), no gene assigned.
- H(+) + S-adenosyl-L-homocysteine + a protein L-β-isoaspartate α-methyl ester <=> S-adenosyl-L-methionine + a [protein]-L-β-isoaspartate in the intracellular. MNXR19361_i (EC 2.1.1.77), encoded by MetaCyc_GHCX_198_MONOMER.
- S-adenosyl-L-homocysteine + N7-methylguanine46 in tRNA <=> guanine46 in tRNA + S-adenosyl-L-methionine in the intracellular. MNXR24845_i (EC 2.1.1.33), encoded by MetaCyc_GHCX_622_MONOMER or MetaCyc_GHCX_1291_MONOMER.
- 3 H(+) + 5'-deoxyadenosine + formate + L-methionine zwitterion + 4-amino-2-methyl-5-phosphonatomethylpyrimidine(2-) + carbon monoxide <=> S-adenosyl-L-methionine + 5-amino-1-(5-phosphonato-D-ribosyl)imidazol-3-ium in the intracellular. MNXR57577_i (EC 4.1.99.17), encoded by MetaCyc_GHCX_677_MONOMER.
- H(+) + S-adenosyl-L-homocysteine + tRNA containing 5-methylaminomethyl-2-thiouridylate <=> S-adenosyl-L-methionine + a tRNA containing 5-aminomethyl-2-thiouridine in the intracellular. S-adenosyl-L-methionine:tRNA 5-methylaminomethyl-2-thiouridine methyltransferase (EC 2.1.1.61), encoded by MetaCyc_GHCX_1281_MONOMER or MetaCyc_GHCX_1210_MONOMER.
- H(+) + DNA-6-Methyl-Amino-Purines + S-adenosyl-L-homocysteine <=> DNA-Adenines + S-adenosyl-L-methionine in the intracellular. R02961 (EC 2.1.1.72), encoded by MetaCyc_GHCX_66_MONOMER or MetaCyc_GHCX_67_MONOMER or MetaCyc_GHCX_641_MONOMER or MetaCyc_GHCX_1069_MONOMER.
- H(+) + S-adenosyl-L-homocysteine + N1-methylguanine9 in tRNA <=> guanine9 in tRNA + S-adenosyl-L-methionine in the intracellular. MNXR57541_i (EC 2.1.1.221), encoded by MetaCyc_GHCX_565_MONOMER.
- H(+) + S-adenosyl-L-homocysteine + N1-methylguanine37 in tRNA <=> guanine37 in tRNA + S-adenosyl-L-methionine in the intracellular. MNXR57540_i (EC 2.1.1.228), encoded by MetaCyc_GHCX_565_MONOMER.
- S-adenosyl-L-homocysteine + a methylated ribosomal protein L11 <=> S-adenosyl-L-methionine + a non-methylated ribosomal protein L11 in the intracellular. MNXR24277_i, encoded by MetaCyc_GHCX_493_MONOMER.
- S-adenosyl-L-methionine + an inactive ribonucleoside triphosphate reductase <=> an active ribonucleoside triphosphate reductase + 5'-deoxyadenosine + L-methionine zwitterion in the intracellular. MNXR20781_i (EC 1.97.1.-), encoded by MetaCyc_GHCX_430_MONOMER.
- H2O + a protein with N-terminal methionine <=> L-methionine zwitterion + a peptide in the intracellular. MNXR61744_i (EC 3.4.11.18), encoded by MetaCyc_GHCX_107_MONOMER.
- 5'-deoxy-5'-fluoroadenosine + L-methionine zwitterion <=> S-adenosyl-L-methionine + fluoride in the intracellular. S-adenosyl-L-methionine:fluoride adenosyltransferase (EC 2.5.1.63), no gene assigned.
- H(+) + S-adenosyl-L-homocysteine + menaquinol-8 <=> S-adenosyl-L-methionine + 2-demethylmenaquinol-8 in the intracellular. MNXR710_i (EC 2.1.1.163), encoded by MetaCyc_GHCX_1298_MONOMER.
- 2 H(+) + an epoxyqueuosine34 in tRNA + adenine + L-methionine zwitterion <=> a 7-aminomethyl-7-deazaguanosine34 in tRNA + S-adenosyl-L-methionine in the intracellular. MNXR24120_i (EC 2.4.99.17), encoded by MetaCyc_GHCX_1095_MONOMER.
- 7-ammoniomethyl-7-deazaguanine + a guanine34 in tRNA <=> a 7-aminomethyl-7-deazaguanosine34 in tRNA + guanine in the intracellular. MNXR63854_i (EC 2.4.2.29), encoded by MetaCyc_GHCX_1176_MONOMER.
- H(+) + queuine + a guanine34 in tRNA <=> guanine + queuosine at position 34 of a tRNA in the intracellular. MNXR62085_i (EC 2.4.2.29), encoded by MetaCyc_GHCX_1176_MONOMER.
- an epoxyqueuosine34 in tRNA <=> queuosine at position 34 of a tRNA in the intracellular. MNXR49556_i, no gene assigned.
- S-adenosyl-L-homocysteine + a methylated methyl acceptor <=> S-adenosyl-L-methionine + a demethylated methyl acceptor in the intracellular. MNXR49698_i (EC 2.1.1.-), no gene assigned.
- thioredoxin + a protein-L-methionine-(S)-S-oxide <=> thioredoxin disulfide + H2O + L-methionine zwitterion in the intracellular. MNXR63596_i (EC 1.8.4.11), encoded by MetaCyc_GHCX_1089_MONOMER.
- thioredoxin + a protein-L-methionine-(R)-S-oxide <=> thioredoxin disulfide + H2O + L-methionine zwitterion in the intracellular. MNXR61474_i (EC 1.8.4.12), encoded by MetaCyc_GHCX_1089_MONOMER.
- H(+) + thioredoxin + trioxidosulfanidosulfate(1-) + O-acetyl-L-serine zwitterion <=> thioredoxin disulfide + acetate + L-cysteine zwitterion + HSO(3)(-) in the intracellular. O3-acetyl-L-serine:thiosulfate 2-amino-2-carboxyethyltransferase (reducing, L-cysteine-forming) (EC 2.5.1.47, 2.5.1.49, 4.2.99.8), encoded by CHAB381_0889 or CHAB381_0891.
- citrate <=> acetate + oxaloacetate in the intracellular. citrate oxaloacetate-lyase (forming acetate from the pro-S carboxymethyl group of citrate) (EC 4.1.3.6), encoded by CHAB381_1548.
- 2 H(+) + acetate + L-selenocysteine zwitterion <=> H(+) + O-acetyl-L-serine zwitterion + hydrogen selenide in the intracellular. O3-Acetyl-L-serine acetate-lyase (adding hydrogen sulfide) (EC 2.5.1.47), encoded by MetaCyc_GHCX_893_MONOMER.
- oxaloacetate + phosphate <=> bicarbonate + phosphoenolpyruvate in the intracellular. MNXR6776_i (EC 4.1.1.31), no gene assigned.
- ATP + bicarbonate + Holo-[carboxylase] <=> Carboxybiotin-carboxyl-carrier protein + ADP + phosphate in the intracellular. biotin-carboxyl-carrier-protein:carbon-dioxide ligase (ADP-forming) (EC 6.3.4.14), encoded by CHAB381_1156 or CHAB381_1554 or CHAB381_0228 or CHAB381_0537 or CHAB381_1553.
- acetyl-CoA(4-) + Carboxybiotin-carboxyl-carrier protein <=> malonyl-CoA(5-) + Holo-[carboxylase] in the intracellular. Acetyl-CoA:carbon-dioxide ligase (ADP-forming) (EC 6.4.1.2), encoded by CHAB381_0228 or CHAB381_0537 or CHAB381_1156 or CHAB381_1553 or CHAB381_1554.
- 2 H(+) + carbamoyl phosphate(2-) + 2 ADP + phosphate <=> NH4(+) + 2 ATP + bicarbonate in the intracellular. R07641 (EC 6.3.4.16, 6.3.5.5), encoded by MetaCyc_GHCX_1354_MONOMER or MetaCyc_GHCX_1369_MONOMER.
- H(+) + a carboxylated-biotinylated [BCCP dimer] + ADP + phosphate <=> ATP + bicarbonate + a biotinylated [BCCP dimer] in the intracellular. MNXR20175_i (EC 6.3.4.14), encoded by MetaCyc_GHCX_805_MONOMER or MetaCyc_GHCX_1160_MONOMER.
- H(+) + ADP + phosphate + malonyl-CoA <=> acetyl-CoA(4-) + ATP + bicarbonate in the intracellular. MNXR61852_i (EC 6.4.1.2), encoded by MetaCyc_GHCX_1558_MONOMER or MetaCyc_GHCX_230_MONOMER or MetaCyc_GHCX_542_MONOMER or MetaCyc_GHCX_1559_MONOMER.
- CoA + a [pyruvate dehydrogenase E2 protein] N6-S-acetyldihydrolipoyl-L-lysine <=> a [pyruvate dehydrogenase E2 protein] N6-dihydrolipoyl-L-lysine + acetyl-CoA(4-) in the intracellular. MNXR24111_i (EC 2.3.1.12), no gene assigned.
- H(+) + NADH(2-) + a [pyruvate dehydrogenase E2 protein] N6-lipoyl-L-lysine <=> a [pyruvate dehydrogenase E2 protein] N6-dihydrolipoyl-L-lysine + NAD(+) in the intracellular. MNXR24110_i (EC 1.8.1.4), no gene assigned.
- H(+) + NADH(2-) + a [2-oxoglutarate dehydrogenase E2 protein] N6-lipoyl-L-lysine <=> a [2-oxoglutarate dehydrogenase E2 protein] N6-dihydrolipoyl-L-lysine + NAD(+) in the intracellular. MNXR22917_i (EC 1.8.1.4), no gene assigned.
- H(+) + a [2-oxoglutarate dehydrogenase E2 protein] N6-dihydrolipoyl-L-lysine + succinyl-CoA <=> CoA + a [2-oxoglutarate dehydrogenase E2 protein] N6-S-succinyldihydrolipoyl-L-lysine in the intracellular. MNXR63852_i (EC 2.3.1.61), no gene assigned.
- 2 H(+) + a [2-oxoglutarate dehydrogenase E2 protein] N6-lipoyl-L-lysine + 2-oxoglutarate <=> a [2-oxoglutarate dehydrogenase E2 protein] N6-S-succinyldihydrolipoyl-L-lysine + CO(2) in the intracellular. MNXR19607_i (EC 1.2.4.2), no gene assigned.
- H(+) + a dodecanoyl-[acp] + malonyl-CoA <=> CoA + CO(2) + a 3-oxo-myristoyl-[acp] in the intracellular. MNXR63796_i (EC 2.3.1.41), encoded by MetaCyc_GHCX_231_MONOMER or MetaCyc_GHCX_1496_MONOMER.
- H(+) + NADPH + a 3-oxo-myristoyl-[acp] <=> NADP(+) + an (3R)-3-hydroxymyristoyl-[acp] in the intracellular. MNXR23878_i (EC 1.1.1.100), encoded by MetaCyc_GHCX_77_MONOMER.
- UDP-N-acetyl-alpha-D-glucosamine(2-) + an (3R)-3-hydroxymyristoyl-[acp] <=> UDP-3-O-[(3R)-3-hydroxytetradecanoyl]-N-acetyl-alpha-D-glucosamine + holo-[acyl-carrier protein] in the intracellular. MNXR38095_i (EC 2.3.1.129), encoded by MetaCyc_GHCX_1358_MONOMER.
- CO(2) + a 3-oxoacyl-[acp] + holo-[acyl-carrier protein] <=> a malonyl-[acp] + acyl-[acyl-carrier protein] in the intracellular. MNXR61508_i (EC 2.3.1.41), encoded by MetaCyc_GHCX_231_MONOMER or MetaCyc_GHCX_1496_MONOMER.
- CO(2) + an acetoacetyl-[acp] + holo-[acyl-carrier protein] <=> acetyl-[acyl-carrier protein] + a malonyl-[acp] in the intracellular. MNXR47463_i (EC 2.3.1.41), no gene assigned.
- CO(2) + a 3-oxo-dodecanoyl-[acp] + holo-[acyl-carrier protein] <=> a decanoyl-[acp] + a malonyl-[acp] in the intracellular. MNXR37883_i (EC 2.3.1.41), no gene assigned.
- H(+) + a decanoyl-[acp] + malonyl-CoA <=> CoA + CO(2) + a 3-oxo-dodecanoyl-[acp] in the intracellular. MNXR63795_i (EC 2.3.1.41), encoded by MetaCyc_GHCX_231_MONOMER or MetaCyc_GHCX_1496_MONOMER.
- H(+) + NADPH + a 3-oxo-dodecanoyl-[acp] <=> a (R)-3-hydroxydodecanoyl-[acp] + NADP(+) in the intracellular. MNXR23874_i (EC 1.1.1.100), encoded by MetaCyc_GHCX_77_MONOMER.
- H2O + a trans dodec-2-enoyl-[acp] <=> a (R)-3-hydroxydodecanoyl-[acp] in the intracellular. MNXR23875_i (EC 4.2.1.59), no gene assigned.
- H(+) + (S)-2-hydroxy-2-ethyl-3-oxobutanoate + NADPH <=> (2R,3R)-2,3-dihydroxy-3-methylpentanoate + NADP(+) in the intracellular. MNXR3146_i (EC 1.1.1.86), encoded by MetaCyc_GHCX_377_MONOMER.
- H(+) + NADPH + 3-oxo-docosapentaenoyl-CoA <=> NADP(+) + 3-hydroxy-docosapentaenoyl-CoA in the intracellular. MNXR62989_i (EC 1.1.1.100), encoded by MetaCyc_GHCX_77_MONOMER or MetaCyc_GHCX_233_MONOMER.
- H(+) + a 3-oxo-glutaryl-[acp] methyl ester + NADPH <=> a 3R-hydroxyglutaryl-[acp] methyl ester + NADP(+) in the intracellular. MNXR21506_i (EC 1.1.1.100), encoded by MetaCyc_GHCX_233_MONOMER.
- H(+) + NADPH + a 3-oxoacyl-[acp] <=> NADP(+) + a (3R)-3-hydroxyacyl-[acyl-carrier protein] in the intracellular. MNXR19616_i (EC 1.1.1.100), encoded by MetaCyc_GHCX_77_MONOMER or MetaCyc_GHCX_233_MONOMER.
- H2O + a trans-2-enoyl-[acyl-carrier protein] <=> a (3R)-3-hydroxyacyl-[acyl-carrier protein] in the intracellular. MNXR19611_i (EC 4.2.1.59), encoded by MetaCyc_GHCX_1359_MONOMER.
- H(+) + a 3-oxo-petroslinoyl-[acp] + NADPH <=> a (R)-3-hydroxypetroselinoyl-[acp] + NADP(+) in the intracellular. MNXR23888_i (EC 1.1.1.100), encoded by MetaCyc_GHCX_77_MONOMER.
- a petrosel-2-enoyl-[acp] + H2O <=> a (R)-3-hydroxypetroselinoyl-[acp] in the intracellular. MNXR23889_i (EC 4.2.1.-), no gene assigned.
- H(+) + a cis-delta13-3-oxo-C32:1-[acp] + NADPH <=> a cis-delta13-3-hydroxyC32:1-[acp] + NADP(+) in the intracellular. MNXR64039_i (EC 1.1.1.100), encoded by MetaCyc_GHCX_77_MONOMER.
- H(+) + a cis-delta15-3-oxo-C34:1-[acp] + NADPH <=> a cis-delta15-3-hydroxyC34:1-[acp] + NADP(+) in the intracellular. MNXR64051_i (EC 1.1.1.100), encoded by MetaCyc_GHCX_77_MONOMER.
- H(+) + a cis,cis-delta19,37-3-oxo-C56:2-[acp] + NADPH <=> a cis,cis-delta19,37-3-hydroxy-C56:2-[acp] + NADP(+) in the intracellular. MNXR64059_i (EC 1.1.1.100), encoded by MetaCyc_GHCX_77_MONOMER or MetaCyc_GHCX_233_MONOMER.
- H(+) + a cis,cis-delta15,27-3-oxo-C46:2-[acp] + NADPH <=> a cis,cis-delta15,27-3-hydroxyC46:2-[acp] + NADP(+) in the intracellular. MNXR64065_i (EC 1.1.1.100), encoded by MetaCyc_GHCX_77_MONOMER or MetaCyc_GHCX_233_MONOMER.
- H(+) + a cis,cis-delta9,27-3-oxo-C46:2-[acp] + NADPH <=> a cis,cis-delta9,27-3-hydroxyC46:2-[acp] + NADP(+) in the intracellular. MNXR64073_i (EC 1.1.1.100), encoded by MetaCyc_GHCX_77_MONOMER or MetaCyc_GHCX_233_MONOMER.
- H(+) + a cis-delta7-3-oxo-C26:1-[acp] + NADPH <=> a cis-delta7-3-hydroxyC26:1-[acp] + NADP(+) in the intracellular. MNXR64052_i (EC 1.1.1.100), encoded by MetaCyc_GHCX_77_MONOMER.
- H(+) + a 3-oxo-cis-Δ5-dodecenoyl-[acp] + NADPH <=> a 3R-hydroxy cis Δ5-dodecenoyl-[acp] + NADP(+) in the intracellular. MNXR24130_i (EC 1.1.1.100), encoded by MetaCyc_GHCX_77_MONOMER or MetaCyc_GHCX_233_MONOMER.
- a trans-Δ3-cis-Δ5-dodecenoyl-[acp] + H2O <=> a 3R-hydroxy cis Δ5-dodecenoyl-[acp] in the intracellular. MNXR24131_i (EC 4.2.1.59), encoded by MetaCyc_GHCX_1359_MONOMER.
- H(+) + a cis,cis-delta13,31-3-oxo-C50:2-[acp] + NADPH <=> a cis,cis-delta13,31-3-hydroxy C50:2-[acp] + NADP(+) in the intracellular. MNXR64011_i (EC 1.1.1.100), encoded by MetaCyc_GHCX_77_MONOMER or MetaCyc_GHCX_233_MONOMER.
- NADPH + a 3-oxo-behenoyl-[acp] <=> NADP(+) + a (R)-3-hydroxybehenoyl-[acp] in the intracellular. MNXR24442_i (EC 1.1.1.100), encoded by MetaCyc_GHCX_77_MONOMER or MetaCyc_GHCX_233_MONOMER.
- H2O + a trans-docos-2-enoyl-[acp] <=> a (R)-3-hydroxybehenoyl-[acp] in the intracellular. MNXR24505_i (EC 4.2.1.-), no gene assigned.
- H(+) + NADPH + a 3-oxo-octanoyl-[acp] <=> a (R)-3-hydroxyoctanoyl-[acp] + NADP(+) in the intracellular. MNXR23868_i (EC 1.1.1.100), encoded by MetaCyc_GHCX_77_MONOMER.
- H2O + a trans oct-2-enoyl-[acp] <=> a (R)-3-hydroxyoctanoyl-[acp] in the intracellular. MNXR20007_i (EC 4.2.1.59), no gene assigned.
- H(+) + a cis,cis-delta9,21-3-oxo-C40:2-[acp] + NADPH <=> a cis,cis-delta9,21-3-hydroxyC40:2-[acp] + NADP(+) in the intracellular. MNXR64037_i (EC 1.1.1.100), encoded by MetaCyc_GHCX_77_MONOMER or MetaCyc_GHCX_233_MONOMER.
- H(+) + a cis,cis-delta17,35-3-oxo-C54:2-[acp] + NADPH <=> a cis,cis-delta17,35-3-hydroxyC54:2-[acp] + NADP(+) in the intracellular. MNXR64025_i (EC 1.1.1.100), encoded by MetaCyc_GHCX_77_MONOMER or MetaCyc_GHCX_233_MONOMER.
- H(+) + a cis,cis-delta5,17-3-oxo-C36:2-[acp] + NADPH <=> a cis,cis-delta5,17-3-hydroxyC36:2[acp] + NADP(+) in the intracellular. MNXR64058_i (EC 1.1.1.100), encoded by MetaCyc_GHCX_77_MONOMER or MetaCyc_GHCX_233_MONOMER.
- H(+) + a cis,cis-delta11,23-3-oxo-C42:2-[acp] + NADPH <=> a cis,cis-delta11,23-3-hydroxyC42:2-[acp] + NADP(+) in the intracellular. MNXR64075_i (EC 1.1.1.100), encoded by MetaCyc_GHCX_77_MONOMER or MetaCyc_GHCX_233_MONOMER.
- H(+) + NADPH + an acetoacetyl-[acp] <=> NADP(+) + a (R)-3-hydroxybutanoyl-[acp] in the intracellular. MNXR23861_i (EC 1.1.1.100), encoded by MetaCyc_GHCX_77_MONOMER or MetaCyc_GHCX_233_MONOMER.
- H2O + a crotonyl-[acp] <=> a (R)-3-hydroxybutanoyl-[acp] in the intracellular. MNXR20006_i (EC 4.2.1.59), no gene assigned.
- H(+) + NADPH + 3-oxo-eicosatrienoyl-CoA <=> NADP(+) + 3-hydroxy-eicosatrienoyl-CoA in the intracellular. MNXR62733_i (EC 1.1.1.100), encoded by MetaCyc_GHCX_77_MONOMER or MetaCyc_GHCX_233_MONOMER.
- H(+) + a cis-delta17-3-oxo-C36:1-[acp] + NADPH <=> a cis-delta17-3-hydroxyC36:1-[acp] + NADP(+) in the intracellular. MNXR64086_i (EC 1.1.1.100), encoded by MetaCyc_GHCX_77_MONOMER.
- H(+) + NADPH + a 3-oxo-hexanoyl-[acp] <=> an (R)-3-hydroxyhexanoyl-[acp] + NADP(+) in the intracellular. MNXR23864_i (EC 1.1.1.100), encoded by MetaCyc_GHCX_77_MONOMER.
- H2O + a trans hex-2-enoyl-[acp] <=> an (R)-3-hydroxyhexanoyl-[acp] in the intracellular. MNXR23865_i (EC 4.2.1.59), no gene assigned.
- H(+) + a 3-oxo-cis-Δ9-hexadecenoyl-[acp] + NADPH <=> a 3R-hydroxy cis Δ9-hexadecenoyl-[acp] + NADP(+) in the intracellular. MNXR20969_i (EC 1.1.1.100), encoded by MetaCyc_GHCX_77_MONOMER.
- a 3R-hydroxy cis Δ9-hexadecenoyl-[acp] <=> a trans-Δ3-cis-Δ9-hexadecenoyl-[acp] + H2O in the intracellular. MNXR20970_i (EC 4.2.1.59), no gene assigned.